A KEGG organism pathway
Organism: Selaginella moellendorffii (Eukaryotes > Plants > other Vascular plants > Ferns) (part 2 of 2)
Projected from a reference pathway through KEGG orthologs, so not all of it need apply to this organism.

## Further reactions
L-Glutamate <=> 4-Aminobutanoate. L-Glutamate <=> 4-Aminobutanoate + CO2 (R00261, EC 4.1.1.15). Catalysed by glutamate decarboxylase: SELMODRAFT_164618, SELMODRAFT_444651.
4-Aminobutanoate <=> Succinate semialdehyde. 4-Aminobutanoate + Pyruvate <=> Succinate semialdehyde + L-Alanine (R10178, EC 2.6.1.96). Catalysed by 4-aminobutyrate---pyruvate transaminase: SELMODRAFT_177017, SELMODRAFT_270846.
L-Glutamate <=> L-Glutamyl-tRNA(Glu). tRNA(Glu) + L-Glutamate + ATP <=> L-Glutamyl-tRNA(Glu) + Diphosphate + AMP (R05578, EC 6.1.1.17). Catalysed by glutamyl-tRNA synthetase: SELMODRAFT_121308, SELMODRAFT_172681, SELMODRAFT_180792, SELMODRAFT_446550.
L-Glutamyl-tRNA(Glu) <=> (S)-4-Amino-5-oxopentanoate. L-Glutamyl-tRNA(Glu) + NADPH + H+ <=> (S)-4-Amino-5-oxopentanoate + tRNA(Glu) + NADP+ (R04109, EC 1.2.1.70). Catalysed by glutamyl-tRNA reductase: SELMODRAFT_171031, SELMODRAFT_187364, SELMODRAFT_404258, SELMODRAFT_428036.
(S)-4-Amino-5-oxopentanoate <=> 5-Aminolevulinate. 5-Aminolevulinate <=> (S)-4-Amino-5-oxopentanoate (R02272, EC 5.4.3.8). Catalysed by glutamate-1-semialdehyde 2,1-aminomutase: SELMODRAFT_183248, SELMODRAFT_271939.
5-Aminolevulinate <=> Porphobilinogen. 2 5-Aminolevulinate <=> Porphobilinogen + 2 H2O (R00036, EC 4.2.1.24). Catalysed by porphobilinogen synthase: SELMODRAFT_426840, SELMODRAFT_441909.
Porphobilinogen <=> Hydroxymethylbilane. 4 Porphobilinogen + H2O <=> Hydroxymethylbilane + 4 Ammonia (R00084, EC 2.5.1.61). Catalysed by hydroxymethylbilane synthase: SELMODRAFT_164683, SELMODRAFT_447969.
Hydroxymethylbilane <=> Uroporphyrinogen III. Hydroxymethylbilane <=> Uroporphyrinogen III + H2O (R03165, EC 4.2.1.75). Catalysed by uroporphyrinogen-III synthase: SELMODRAFT_403066, SELMODRAFT_422651.
Uroporphyrinogen III <=> Precorrin 2. 2 S-Adenosyl-L-methionine + Uroporphyrinogen III <=> 2 S-Adenosyl-L-homocysteine + Precorrin 2 (R03194, EC 2.1.1.107). Catalysed by uroporphyrin-III C-methyltransferase: SELMODRAFT_55877, SELMODRAFT_55881.
Isocitrate <=> Glyoxylate. Isocitrate <=> Succinate + Glyoxylate (R00479, EC 4.1.3.1). Catalysed by isocitrate/methylisocitrate lyase: SELMODRAFT_420727, SELMODRAFT_422019.
Isocitrate <=> 2-Oxoglutarate. Isocitrate + NAD+ <=> 2-Oxoglutarate + CO2 + NADH + H+ (R00709, EC 1.1.1.41). Catalysed by isocitrate dehydrogenase (NAD+): SELMODRAFT_160113, SELMODRAFT_231507, SELMODRAFT_233612, SELMODRAFT_234763.
3-Phospho-D-glycerate <=> 3-Phosphonooxypyruvate. 3-Phospho-D-glycerate + NAD+ <=> 3-Phosphonooxypyruvate + NADH + H+ (R01513, EC 1.1.1.95). Catalysed by D-3-phosphoglycerate dehydrogenase / 2-oxoglutarate reductase: SELMODRAFT_102593, SELMODRAFT_149626, SELMODRAFT_412481, SELMODRAFT_412486, SELMODRAFT_413029, SELMODRAFT_413037.
D-Glyceraldehyde 3-phosphate <=> 3-Phospho-D-glycerate. D-Glyceraldehyde 3-phosphate + NADP+ + H2O <=> 3-Phospho-D-glycerate + NADPH + H+ (R01058, EC 1.2.1.9). Catalysed by glyceraldehyde-3-phosphate dehydrogenase (NADP+): SELMODRAFT_112240, SELMODRAFT_114645, SELMODRAFT_232458, SELMODRAFT_232965, SELMODRAFT_270375, SELMODRAFT_271106, SELMODRAFT_408399, SELMODRAFT_75347, SELMODRAFT_77620, SELMODRAFT_79174, SELMODRAFT_80113, SELMODRAFT_95179.
D-Fructose 6-phosphate <=> D-Fructose 1,6-bisphosphate. Diphosphate + D-Fructose 6-phosphate <=> Orthophosphate + D-Fructose 1,6-bisphosphate (R00764, EC 2.7.1.90). Catalysed by diphosphate-dependent phosphofructokinase: SELMODRAFT_108705, SELMODRAFT_171380, SELMODRAFT_234662, SELMODRAFT_234963.
D-Ribose 5-phosphate <=> 5-Phospho-alpha-D-ribose 1-diphosphate. ATP + D-Ribose 5-phosphate <=> AMP + 5-Phospho-alpha-D-ribose 1-diphosphate (R01049, EC 2.7.6.1). Catalysed by ribose-phosphate pyrophosphokinase: SELMODRAFT_122945, SELMODRAFT_166034, SELMODRAFT_174354, SELMODRAFT_229055.
L-Pipecolate <=> (S)-2,3,4,5-Tetrahydropyridine-2-carboxylate. L-Pipecolate + Oxygen <=> (S)-2,3,4,5-Tetrahydropyridine-2-carboxylate + Hydrogen peroxide (R02204, EC 1.5.3.7). Catalysed by sarcosine oxidase / L-pipecolate oxidase: SELMODRAFT_418258, SELMODRAFT_441107.
L-2-Aminoadipate 6-semialdehyde <=> L-2-Aminoadipate. L-2-Aminoadipate 6-semialdehyde + NAD+ + H2O <=> L-2-Aminoadipate + NADH + H+ (R03102, EC 1.2.1.31). Catalysed by aldehyde dehydrogenase family 7 member A1: SELMODRAFT_164276, SELMODRAFT_230941.
L-2-Aminoadipate 6-semialdehyde <=> L-2-Aminoadipate. L-2-Aminoadipate 6-semialdehyde + NADP+ + H2O <=> L-2-Aminoadipate + NADPH + H+ (R03103, EC 1.2.1.31). Catalysed by aldehyde dehydrogenase family 7 member A1: SELMODRAFT_164276, SELMODRAFT_230941.
L-Serine <=> O-Acetyl-L-serine. L-Serine + Acetyl-CoA <=> O-Acetyl-L-serine + CoA (R00586, EC 2.3.1.30). Catalysed by serine O-acetyltransferase: SELMODRAFT_101485, SELMODRAFT_114696, SELMODRAFT_119708, SELMODRAFT_132502, SELMODRAFT_80047, SELMODRAFT_97222.
Hydrogen sulfide + O-Acetyl-L-serine <=> Acetate + L-Cysteine. O-Acetyl-L-serine + Hydrogen sulfide <=> L-Cysteine + Acetate (R00897, EC 2.5.1.47). Catalysed by cysteine synthase: SELMODRAFT_112135, SELMODRAFT_132077, SELMODRAFT_155592, SELMODRAFT_167719, SELMODRAFT_186442, SELMODRAFT_232271, SELMODRAFT_233668, SELMODRAFT_234035, SELMODRAFT_234827, SELMODRAFT_90610.
L-Serine <=> 5,10-Methylenetetrahydromethanopterin. L-Serine + 5,6,7,8-Tetrahydromethanopterin <=> 5,10-Methylenetetrahydromethanopterin + Glycine + H2O (R09099, EC 2.1.2.1). Catalysed by glycine hydroxymethyltransferase: SELMODRAFT_166496, SELMODRAFT_232016, SELMODRAFT_234535, SELMODRAFT_235922, SELMODRAFT_270566, SELMODRAFT_270660, SELMODRAFT_271551, SELMODRAFT_90314.
2-Phospho-D-glycerate <=> 3-Phospho-D-glycerate (R01518, EC 5.4.2.11, 5.4.2.12). Catalysed by 2,3-bisphosphoglycerate-dependent phosphoglycerate mutase: SELMODRAFT_104487, SELMODRAFT_89377; 2,3-bisphosphoglycerate-independent phosphoglycerate mutase: SELMODRAFT_268877, SELMODRAFT_98756.
alpha-D-Glucose 6-phosphate <=> beta-D-Fructose 6-phosphate (R02740, EC 5.3.1.9). Catalysed by glucose-6-phosphate isomerase: SELMODRAFT_104526, SELMODRAFT_108783, SELMODRAFT_147101, SELMODRAFT_409075, SELMODRAFT_89539.
Homogentisate <=> 4-Maleylacetoacetate. Homogentisate + Oxygen <=> 4-Maleylacetoacetate (R02519, EC 1.13.11.5). Catalysed by homogentisate 1,2-dioxygenase: SELMODRAFT_151052, SELMODRAFT_267178.
4-Maleylacetoacetate <=> 4-Fumarylacetoacetate (R03181, EC 5.2.1.2). Catalysed by maleylacetoacetate isomerase: SELMODRAFT_170109, SELMODRAFT_271365, SELMODRAFT_272014, SELMODRAFT_272100.
3-Fumarylpyruvate <=> Fumarate + Pyruvate. 3-Fumarylpyruvate + H2O <=> Fumarate + Pyruvate (R01085, EC 3.7.1.5). Catalysed by acylpyruvate hydrolase: SELMODRAFT_108260, SELMODRAFT_439713.
Formate <=> CO2. Formate + NAD+ <=> H+ + CO2 + NADH (R00519, EC 1.17.1.9). Catalysed by formate dehydrogenase: SELMODRAFT_181497, SELMODRAFT_440990.
S-(Hydroxymethyl)glutathione <=> S-Formylglutathione. S-(Hydroxymethyl)glutathione + NAD+ <=> S-Formylglutathione + NADH + H+ (R06983, EC 1.1.1.284). Catalysed by S-(hydroxymethyl)glutathione dehydrogenase / alcohol dehydrogenase: SELMODRAFT_109935, SELMODRAFT_118490, SELMODRAFT_149322, SELMODRAFT_164856, SELMODRAFT_171901, SELMODRAFT_236308.
D-Gluconic acid <=> 6-Phospho-D-gluconate. ATP + D-Gluconic acid <=> ADP + 6-Phospho-D-gluconate (R01737, EC 2.7.1.12). Catalysed by gluconokinase: SELMODRAFT_151201, SELMODRAFT_229261.
L-Aspartate 4-semialdehyde <=> (2S,4S)-4-Hydroxy-2,3,4,5-tetrahydrodipicolinate. L-Aspartate 4-semialdehyde + Pyruvate <=> (2S,4S)-4-Hydroxy-2,3,4,5-tetrahydrodipicolinate + H2O (R10147, EC 4.3.3.7). Catalysed by 4-hydroxy-tetrahydrodipicolinate synthase: SELMODRAFT_117275, SELMODRAFT_179125.
Xanthine <=> Urate. Xanthine + NAD+ + H2O <=> Urate + NADH + H+ (R02103, EC 1.17.1.4). Catalysed by xanthine dehydrogenase/oxidase: XDH-2 (SELMODRAFT_172098), SELMODRAFT_443347, SELMODRAFT_444585, XDH-1 (SELMODRAFT_83922).
Urate <=> 5-Hydroxyisourate. Urate + Oxygen + H2O <=> 5-Hydroxyisourate + Hydrogen peroxide (R02106, EC 1.7.3.3). Catalysed by urate oxidase: SELMODRAFT_156451, SELMODRAFT_172716.
(S)-Allantoin <=> Allantoate. (S)-Allantoin + H2O <=> Allantoate (R02425, EC 3.5.2.5). Catalysed by allantoinase: SELMODRAFT_150743, SELMODRAFT_442187.
Urea <=> HCO3- + Ammonia. Urea + 2 H2O <=> HCO3- + 2 Ammonia (R13420, EC 3.5.1.5). Catalysed by urease: SELMODRAFT_231690, SELMODRAFT_91337.
Ammonia <=> L-Glutamine. ATP + L-Glutamate + Ammonia <=> ADP + Orthophosphate + L-Glutamine (R00253, EC 6.3.1.2). Catalysed by glutamine synthetase: SELMODRAFT_151817, SELMODRAFT_184683, SELMODRAFT_270944, SELMODRAFT_82032.
(S)-Ureidoglycolate <=> Ammonia + CO2. (S)-Ureidoglycolate + H2O <=> Glyoxylate + 2 Ammonia + CO2 (R00469, EC 3.5.1.116). Catalysed by ureidoglycolate amidohydrolase: SELMODRAFT_114863, SELMODRAFT_80479.
Allantoate <=> (S)-Ureidoglycine. Allantoate + H2O <=> (S)-Ureidoglycine + Ammonia + CO2 (R02423, EC 3.5.3.9). Catalysed by allantoate deiminase: SELMODRAFT_182622, SELMODRAFT_91525.
1,3,7-Trimethyluric acid <=> 3,6,8-Trimethylallantoin. 1,3,7-Trimethyluric acid + Oxygen + 2 H2O <=> 3,6,8-Trimethylallantoin + CO2 + Hydrogen peroxide (R07981, EC 1.7.3.3). Catalysed by urate oxidase: SELMODRAFT_156451, SELMODRAFT_172716.
Acrylic acid <=> Acrylamide. Acrylic acid + Ammonia <=> Acrylamide + H2O (R05551, EC 3.5.1.4). Catalysed by amidase: SELMODRAFT_11948, SELMODRAFT_11951, SELMODRAFT_172412, SELMODRAFT_234630, SELMODRAFT_234908, SELMODRAFT_441847.
Sulfate <=> Adenylyl sulfate. ADP + Sulfate <=> Orthophosphate + Adenylyl sulfate (R00530, EC 2.7.7.5). Catalysed by sulfate adenylyltransferase (ADP) / adenylylsulfatase: SELMODRAFT_423476.
3'-Phosphoadenylyl sulfate <=> Adenylyl sulfate. 3'-Phosphoadenylyl sulfate + H2O <=> Adenylyl sulfate + Orthophosphate (R00508, EC 3.1.3.7). Catalysed by 3'(2'), 5'-bisphosphate nucleotidase: SELMODRAFT_111780, SELMODRAFT_187085; 3'(2'), 5'-bisphosphate nucleotidase / inositol polyphosphate 1-phosphatase: SELMODRAFT_234473, SELMODRAFT_97708.
Sulfite <=> Sulfate. Sulfite + Oxygen + H2O <=> Sulfate + Hydrogen peroxide (R00533, EC 1.8.3.1). Catalysed by sulfite oxidase: SELMODRAFT_103385, SELMODRAFT_149167.
Sulfite <=> Adenylyl sulfate. AMP + Sulfite + Glutathione disulfide <=> Adenylyl sulfate + 2 Glutathione (R05717, EC 1.8.4.9). Catalysed by adenylyl-sulfate reductase (glutathione): SELMODRAFT_167572, SELMODRAFT_187782.
S-Sulfanylglutathione <=> Sulfite. S-Sulfanylglutathione + Oxygen + H2O <=> Glutathione + Sulfite (R08678, EC 1.13.11.18). Catalysed by sulfur dioxygenase: SELMODRAFT_76878, SELMODRAFT_95147.
Methanethiol <=> Hydrogen sulfide. Methanethiol + Oxygen + H2O <=> Hydrogen sulfide + Formaldehyde + Hydrogen peroxide (R01851, EC 1.8.3.4). Catalysed by methanethiol oxidase: SELMODRAFT_271613, SELMODRAFT_271931.
Thiosulfate <=> Sulfite. Thiosulfate + Cyanide ion <=> Sulfite + Thiocyanate (R01931, EC 2.8.1.1). Catalysed by thiosulfate/3-mercaptopyruvate sulfurtransferase: SELMODRAFT_232646, SELMODRAFT_89723.
D-Glucose 1-phosphate <=> UDP-glucose. UTP + D-Glucose 1-phosphate <=> Diphosphate + UDP-glucose (R00289, EC 2.7.7.64, 2.7.7.9). Catalysed by UTP--glucose-1-phosphate uridylyltransferase: SELMODRAFT_165987, SELMODRAFT_174313; UDP-sugar pyrophosphorylase: SELMODRAFT_100378, SELMODRAFT_118485.
UDP-glucose <=> UDP-glucuronate. UDP-glucose + H2O + 2 NAD+ <=> UDP-glucuronate + 2 NADH + 2 H+ (R00286, EC 1.1.1.22). Catalysed by UDPglucose 6-dehydrogenase: SELMODRAFT_172186, SELMODRAFT_84327.
O-Phospho-L-serine <=> L-Serine. O-Phospho-L-serine + H2O <=> L-Serine + Orthophosphate (R00582, EC 3.1.3.3). Catalysed by phosphoserine phosphatase: SELMODRAFT_106828, SELMODRAFT_148262.
Ethanol <=> Acetaldehyde. Ethanol + NADP+ <=> Acetaldehyde + NADPH + H+ (R00746, EC 1.1.1.2). Catalysed by alcohol dehydrogenase (NADP+): SELMODRAFT_116400, SELMODRAFT_141212, SELMODRAFT_148055, SELMODRAFT_159380, SELMODRAFT_187317, SELMODRAFT_270969, SELMODRAFT_429709, SELMODRAFT_441624, SELMODRAFT_78063, SELMODRAFT_85149, SELMODRAFT_86363.
Ethanol <=> Acetaldehyde. Ethanol + NAD+ <=> Acetaldehyde + NADH + H+ (R00754, EC 1.1.1.1). Catalysed by S-(hydroxymethyl)glutathione dehydrogenase / alcohol dehydrogenase: SELMODRAFT_109935, SELMODRAFT_118490, SELMODRAFT_149322, SELMODRAFT_164856, SELMODRAFT_171901, SELMODRAFT_236308; alcohol dehydrogenase class-P: SELMODRAFT_145705, SELMODRAFT_175237, SELMODRAFT_232628, SELMODRAFT_236309, SELMODRAFT_412432, SELMODRAFT_412976, SELMODRAFT_89583.
D-Fructose 1-phosphate <=> Glycerone phosphate. D-Fructose 1-phosphate <=> Glycerone phosphate + D-Glyceraldehyde (R02568, EC 4.1.2.13). Catalysed by fructose-bisphosphate aldolase, class I: SELMODRAFT_176914, SELMODRAFT_227983, SELMODRAFT_231316, SELMODRAFT_267384, SELMODRAFT_425653.
alpha-D-Glucose <=> beta-D-Glucose (R01602, EC 5.1.3.3). Catalysed by aldose 1-epimerase: SELMODRAFT_129964, SELMODRAFT_142651, SELMODRAFT_159754, SELMODRAFT_230384.
beta-D-Glucose <=> beta-D-Glucose 6-phosphate. ATP + beta-D-Glucose <=> ADP + beta-D-Glucose 6-phosphate (R01600, EC 2.7.1.1). Catalysed by hexokinase: SELMODRAFT_117919, SELMODRAFT_150326, SELMODRAFT_231902, SELMODRAFT_232972, SELMODRAFT_234446, SELMODRAFT_269299, SELMODRAFT_269350, SELMODRAFT_441916.
alpha-D-Glucose <=> alpha-D-Glucose 6-phosphate. ATP + alpha-D-Glucose <=> ADP + alpha-D-Glucose 6-phosphate (R01786, EC 2.7.1.1). Catalysed by hexokinase: SELMODRAFT_117919, SELMODRAFT_150326, SELMODRAFT_231902, SELMODRAFT_232972, SELMODRAFT_234446, SELMODRAFT_269299, SELMODRAFT_269350, SELMODRAFT_441916.
D-Glucose 1-phosphate <=> alpha-D-Glucose 6-phosphate (R00959, EC 5.4.2.2). Catalysed by phosphoglucomutase: SELMODRAFT_269569, SELMODRAFT_270074, SELMODRAFT_81154, SELMODRAFT_86058.
Benzoyl phosphate <=> Benzoate. Benzoyl phosphate + H2O <=> Benzoate + Orthophosphate (R01421, EC 3.6.1.7). Catalysed by acylphosphatase: SELMODRAFT_107236, SELMODRAFT_96441.
D-Glucuronate <=> D-Glucuronate 1-phosphate. ATP + D-Glucuronate <=> ADP + D-Glucuronate 1-phosphate (R01476, EC 2.7.1.43). Catalysed by glucuronokinase: SELMODRAFT_232550, SELMODRAFT_413887.
D-Glucuronate 1-phosphate <=> UDP-glucuronate. UTP + D-Glucuronate 1-phosphate <=> Diphosphate + UDP-glucuronate (R01381, EC 2.7.7.64). Catalysed by UDP-sugar pyrophosphorylase: SELMODRAFT_100378, SELMODRAFT_118485.
Pyridoxine <=> Pyridoxal. Pyridoxine + NADP+ <=> Pyridoxal + NADPH + H+ (R01708, EC 1.1.1.65). Catalysed by pyridoxine 4-dehydrogenase: SELMODRAFT_120888, SELMODRAFT_177176.
Pyridoxamine <=> Pyridoxal. Pyridoxamine + H2O + Oxygen <=> Pyridoxal + Ammonia + Hydrogen peroxide (R01710, EC 1.4.3.5). Catalysed by pyridoxamine 5'-phosphate oxidase: SELMODRAFT_227980, SELMODRAFT_270695; pyridoxal 5'-phosphate synthase / NAD(P)H-hydrate epimerase: SELMODRAFT_159735, SELMODRAFT_81184.
Pyridoxine <=> Pyridoxal. Pyridoxine + Oxygen <=> Pyridoxal + Hydrogen peroxide (R01711, EC 1.4.3.5). Catalysed by pyridoxamine 5'-phosphate oxidase: SELMODRAFT_227980, SELMODRAFT_270695; pyridoxal 5'-phosphate synthase / NAD(P)H-hydrate epimerase: SELMODRAFT_159735, SELMODRAFT_81184.
L-Homoserine <=> O-Phospho-L-homoserine. ATP + L-Homoserine <=> ADP + O-Phospho-L-homoserine (R01771, EC 2.7.1.39). Catalysed by homoserine kinase: SELMODRAFT_117403, SELMODRAFT_422443, SELMODRAFT_85034.
O-Phospho-L-homoserine <=> L-Threonine. O-Phospho-L-homoserine + H2O <=> L-Threonine + Orthophosphate (R01466, EC 4.2.3.1). Catalysed by threonine synthase: SELMODRAFT_121463, SELMODRAFT_94334.
L-Threonine <=> Glycine. L-Threonine <=> Glycine + Acetaldehyde (R00751, EC 4.1.2.48). Catalysed by threonine aldolase: SELMODRAFT_103881, SELMODRAFT_99781.
L-Homoserine <=> L-Aspartate 4-semialdehyde. L-Homoserine + NAD+ <=> L-Aspartate 4-semialdehyde + NADH + H+ (R01773, EC 1.1.1.3). Catalysed by homoserine dehydrogenase: SELMODRAFT_95037; bifunctional aspartokinase / homoserine dehydrogenase 1: SELMODRAFT_267519, SELMODRAFT_80442.
L-Homoserine <=> L-Aspartate 4-semialdehyde. L-Homoserine + NADP+ <=> L-Aspartate 4-semialdehyde + NADPH + H+ (R01775, EC 1.1.1.3). Catalysed by homoserine dehydrogenase: SELMODRAFT_95037; bifunctional aspartokinase / homoserine dehydrogenase 1: SELMODRAFT_267519, SELMODRAFT_80442.
L-Homoserine <=> O-Succinyl-L-homoserine. Succinyl-CoA + L-Homoserine <=> CoA + O-Succinyl-L-homoserine (R01777, EC 2.3.1.46). Catalysed by homoserine O-acetyltransferase/O-succinyltransferase: SELMODRAFT_406061, SELMODRAFT_428088.
Pectin <=> Pectate. Pectin + n H2O <=> n Methanol + Pectate (R02362, EC 3.1.1.11). Catalysed by pectinesterase: SELMODRAFT_101090, SELMODRAFT_101118, SELMODRAFT_102829, SELMODRAFT_103305, SELMODRAFT_114014, SELMODRAFT_116557, SELMODRAFT_128677, SELMODRAFT_132466, SELMODRAFT_154356, SELMODRAFT_164202, SELMODRAFT_179663, SELMODRAFT_232546, SELMODRAFT_233873, SELMODRAFT_266995, SELMODRAFT_34942, SELMODRAFT_402675, SELMODRAFT_411854, SELMODRAFT_431592, SELMODRAFT_45575, SELMODRAFT_65663, SELMODRAFT_66723, SELMODRAFT_73566, SELMODRAFT_76693, SELMODRAFT_76951, SELMODRAFT_81583, SELMODRAFT_83276, SELMODRAFT_83442, SELMODRAFT_86647, SELMODRAFT_86700, SELMODRAFT_89509, SELMODRAFT_93579, SELMODRAFT_94715.
Pectate <=> Digalacturonate. Pectate + H2O <=> Digalacturonate + Pectate (R02360, EC 3.2.1.15). Catalysed by polygalacturonase: SELMODRAFT_113633, SELMODRAFT_116909, SELMODRAFT_12908, SELMODRAFT_12909, SELMODRAFT_33909, SELMODRAFT_405348, SELMODRAFT_426909, SELMODRAFT_47881, SELMODRAFT_93668.
Digalacturonate <=> D-Galacturonate. Digalacturonate + H2O <=> 2 D-Galacturonate (R07413, EC 3.2.1.67). Catalysed by galacturan 1,4-alpha-galacturonidase: SELMODRAFT_89085.
Pectate <=> 4-(4-Deoxy-alpha-D-gluc-4-enuronosyl)-D-galacturonate. Pectate <=> 4-(4-Deoxy-alpha-D-gluc-4-enuronosyl)-D-galacturonate + Pectate (R02361, EC 4.2.2.2). Catalysed by pectate lyase: SELMODRAFT_108753, SELMODRAFT_115023, SELMODRAFT_115361, SELMODRAFT_120030, SELMODRAFT_123435, SELMODRAFT_13605, SELMODRAFT_13606, SELMODRAFT_13694, SELMODRAFT_138829, SELMODRAFT_234568, SELMODRAFT_2850, SELMODRAFT_407495, SELMODRAFT_412910, SELMODRAFT_421674, SELMODRAFT_439243, SELMODRAFT_81909, SELMODRAFT_85792, SELMODRAFT_88799, SELMODRAFT_92002, SELMODRAFT_93746.
(S)-Lactate <=> Pyruvate. (S)-Lactate + NAD+ <=> Pyruvate + NADH + H+ (R00703, EC 1.1.1.27). Catalysed by L-lactate dehydrogenase: SELMODRAFT_236713, SELMODRAFT_405919, SELMODRAFT_447483, SELMODRAFT_92401.
6-Hydroxyhexanoic acid <=> Adipate semialdehyde. 6-Hydroxyhexanoic acid + NADP+ <=> Adipate semialdehyde + NADPH + H+ (R05231, EC 1.1.1.2). Catalysed by alcohol dehydrogenase (NADP+): SELMODRAFT_116400, SELMODRAFT_141212, SELMODRAFT_148055, SELMODRAFT_159380, SELMODRAFT_187317, SELMODRAFT_270969, SELMODRAFT_429709, SELMODRAFT_441624, SELMODRAFT_78063, SELMODRAFT_85149, SELMODRAFT_86363.
LL-2,6-Diaminoheptanedioate <=> meso-2,6-Diaminoheptanedioate (R02735, EC 5.1.1.7). Catalysed by diaminopimelate epimerase: SELMODRAFT_114596, SELMODRAFT_132079, SELMODRAFT_170203, SELMODRAFT_93006.
meso-2,6-Diaminoheptanedioate <=> L-Lysine. meso-2,6-Diaminoheptanedioate <=> L-Lysine + CO2 (R00451, EC 4.1.1.20). Catalysed by diaminopimelate decarboxylase: SELMODRAFT_182543.
3-Hydroxy-3-(4-methylpent-3-en-1-yl)glutaryl-CoA <=> 7-Methyl-3-oxo-6-octenoyl-CoA. 3-Hydroxy-3-(4-methylpent-3-en-1-yl)glutaryl-CoA <=> 7-Methyl-3-oxo-6-octenoyl-CoA + Acetate (R08090, EC 4.1.3.4). Catalysed by hydroxymethylglutaryl-CoA lyase: SELMODRAFT_118899, SELMODRAFT_131779.
(2E)-5-Methylhexa-2,4-dienoyl-CoA <=> 3-Hydroxy-5-methylhex-4-enoyl-CoA. (2E)-5-Methylhexa-2,4-dienoyl-CoA + H2O <=> 3-Hydroxy-5-methylhex-4-enoyl-CoA (R08093, EC 4.2.1.17). Catalysed by enoyl-CoA hydratase: SELMODRAFT_270403.
O-Phospho-L-serine <=> 3-Phosphonooxypyruvate. O-Phospho-L-serine + 2-Oxoglutarate <=> 3-Phosphonooxypyruvate + L-Glutamate (R04173, EC 2.6.1.52). Catalysed by phosphoserine aminotransferase: SELMODRAFT_133092.
2,3,4,5-Tetrahydrodipicolinate <=> (2S,4S)-4-Hydroxy-2,3,4,5-tetrahydrodipicolinate. 2,3,4,5-Tetrahydrodipicolinate + NAD+ + H2O <=> (2S,4S)-4-Hydroxy-2,3,4,5-tetrahydrodipicolinate + NADH + H+ (R04198, EC 1.17.1.8). Catalysed by 4-hydroxy-tetrahydrodipicolinate reductase: SELMODRAFT_108503, SELMODRAFT_168311.
2,3,4,5-Tetrahydrodipicolinate <=> (2S,4S)-4-Hydroxy-2,3,4,5-tetrahydrodipicolinate. 2,3,4,5-Tetrahydrodipicolinate + NADP+ + H2O <=> (2S,4S)-4-Hydroxy-2,3,4,5-tetrahydrodipicolinate + NADPH + H+ (R04199, EC 1.17.1.8). Catalysed by 4-hydroxy-tetrahydrodipicolinate reductase: SELMODRAFT_108503, SELMODRAFT_168311.
Chloroacetaldehyde <=> Chloroacetic acid. Chloroacetaldehyde + NAD+ + H2O <=> Chloroacetic acid + NADH + H+ (R05286, EC 1.2.1.3). Catalysed by aldehyde dehydrogenase (NAD+): SELMODRAFT_164447, SELMODRAFT_168397, SELMODRAFT_180171, SELMODRAFT_227647, SELMODRAFT_231526, SELMODRAFT_233128, SELMODRAFT_234195, SELMODRAFT_266598, SELMODRAFT_268146, SELMODRAFT_271300, SELMODRAFT_446800.
trans-3-Chloro-2-propene-1-ol <=> trans-3-Chloroallyl aldehyde. trans-3-Chloro-2-propene-1-ol + NAD+ <=> trans-3-Chloroallyl aldehyde + NADH + H+ (R05233, EC 1.1.1.1). Catalysed by S-(hydroxymethyl)glutathione dehydrogenase / alcohol dehydrogenase: SELMODRAFT_109935, SELMODRAFT_118490, SELMODRAFT_149322, SELMODRAFT_164856, SELMODRAFT_171901, SELMODRAFT_236308.
trans-3-Chloroallyl aldehyde <=> trans-3-Chloroacrylic acid. trans-3-Chloroallyl aldehyde + H2O <=> trans-3-Chloroacrylic acid + 2 H+ (R05237, EC 1.2.1.3). Catalysed by aldehyde dehydrogenase (NAD+): SELMODRAFT_164447, SELMODRAFT_168397, SELMODRAFT_180171, SELMODRAFT_227647, SELMODRAFT_231526, SELMODRAFT_233128, SELMODRAFT_234195, SELMODRAFT_266598, SELMODRAFT_268146, SELMODRAFT_271300, SELMODRAFT_446800.
cis-3-Chloro-2-propene-1-ol <=> cis-3-Chloroallyl aldehyde. cis-3-Chloro-2-propene-1-ol + NAD+ <=> cis-3-Chloroallyl aldehyde + NADH + H+ (R05234, EC 1.1.1.1). Catalysed by S-(hydroxymethyl)glutathione dehydrogenase / alcohol dehydrogenase: SELMODRAFT_109935, SELMODRAFT_118490, SELMODRAFT_149322, SELMODRAFT_164856, SELMODRAFT_171901, SELMODRAFT_236308.
cis-3-Chloroallyl aldehyde <=> cis-3-Chloroacrylic acid. cis-3-Chloroallyl aldehyde + H2O <=> cis-3-Chloroacrylic acid + 2 H+ (R05238, EC 1.2.1.3). Catalysed by aldehyde dehydrogenase (NAD+): SELMODRAFT_164447, SELMODRAFT_168397, SELMODRAFT_180171, SELMODRAFT_227647, SELMODRAFT_231526, SELMODRAFT_233128, SELMODRAFT_234195, SELMODRAFT_266598, SELMODRAFT_268146, SELMODRAFT_271300, SELMODRAFT_446800.
1-Hydroxymethylnaphthalene <=> 1-Naphthaldehyde. 1-Hydroxymethylnaphthalene + NAD+ <=> 1-Naphthaldehyde + NADH + H+ (R06917, EC 1.1.1.1). Catalysed by S-(hydroxymethyl)glutathione dehydrogenase / alcohol dehydrogenase: SELMODRAFT_109935, SELMODRAFT_118490, SELMODRAFT_149322, SELMODRAFT_164856, SELMODRAFT_171901, SELMODRAFT_236308.
(2-Naphthyl)methanol <=> 2-Naphthaldehyde. (2-Naphthyl)methanol + NAD+ <=> 2-Naphthaldehyde + NADH + H+ (R06927, EC 1.1.1.1). Catalysed by S-(hydroxymethyl)glutathione dehydrogenase / alcohol dehydrogenase: SELMODRAFT_109935, SELMODRAFT_118490, SELMODRAFT_149322, SELMODRAFT_164856, SELMODRAFT_171901, SELMODRAFT_236308.
2-Phenylacetamide <=> Phenylacetic acid. 2-Phenylacetamide + H2O <=> Phenylacetic acid + Ammonia (R02540, EC 3.5.1.4). Catalysed by amidase: SELMODRAFT_11948, SELMODRAFT_11951, SELMODRAFT_172412, SELMODRAFT_234630, SELMODRAFT_234908, SELMODRAFT_441847.
Benzamide <=> Benzoate. Benzamide + H2O <=> Benzoate + Ammonia (R05590, EC 3.5.1.4). Catalysed by amidase: SELMODRAFT_11948, SELMODRAFT_11951, SELMODRAFT_172412, SELMODRAFT_234630, SELMODRAFT_234908, SELMODRAFT_441847.
(R)-Lactate <=> Methylglyoxal. (R)-Lactate <=> Methylglyoxal + H2O (R09796, EC 4.2.1.130). Catalysed by D-lactate dehydratase: SELMODRAFT_271043, SELMODRAFT_271634.

## Other genes on the map
SELMODRAFT_101901: hypothetical protein [K15889; EC 3.1.1.-]
SELMODRAFT_131955: hypothetical protein [K15889; EC 3.1.1.-]
SELMODRAFT_170246: hypothetical protein [K15889; EC 3.1.1.-]
SELMODRAFT_80622: hypothetical protein [K15889; EC 3.1.1.-]

The pathway described above: Microbial metabolism in diverse environments - Selaginella moellendorffii
KEGG pathway smo01120

## Modules complete in this genome
Pentose phosphate pathway (Pentose phosphate cycle) (M00004)
Pentose phosphate pathway, oxidative phase, glucose-6P => ribulose-5P (M00006)
Pentose phosphate pathway, non-oxidative phase, fructose-6P => ribose-5P (M00007)
C4-dicarboxylic acid cycle, phosphoenolpyruvate carboxykinase type (M00170)
C4-dicarboxylic acid cycle, NAD - malic enzyme type (M00171)
C4-dicarboxylic acid cycle, NADP - malic enzyme type (M00172)
Assimilatory nitrate reduction, nitrate => ammonia (M00531)
CAM (Crassulacean acid metabolism), dark (M00168)
Reductive pentose phosphate cycle (Calvin cycle) (M00165)
CAM (Crassulacean acid metabolism), light (M00169)
